AGORA2 Enterococcus faecium E1644: Ubiquinone and other terpenoid-quinone biosynthesis
Organism: Enterococcus faecium E1644
19 reactions and 2 genes.

1. isochorismate synthase, EC 5.4.99.6
   chorismate <=> Isochorismate  (cytosol)

2. 2 succinyl 6 hydroxy 2 4 cyclohexadiene 1 carboxylate synthase, EC 4.2.99.20, 2.2.1.9
   2-Oxoglutarate + H+ + Isochorismate <=> 2-Succinyl-6-hydroxy-2,4-cyclohexadiene-1-carboxylate + CO2 + Pyruvate  (cytosol)

3. O-succinylbenzoate-CoA synthase, EC 4.2.1.-
   2-Succinyl-6-hydroxy-2,4-cyclohexadiene-1-carboxylate => H2O + o-Succinylbenzoate  (cytosol)

4. o-succinylbenzoate-CoA ligase, EC 6.2.1.26
   ATP + CoA + o-Succinylbenzoate => AMP + Diphosphate + O-Succinylbenzoyl-CoA  (cytosol)

5. 1,4-dihydroxy-2-naphthoyl-CoA synthase
   H+ + O-Succinylbenzoyl-CoA => 1,4-Dihydroxy-2-naphthoyl-CoA + H2O  (cytosol)

6. 1,4-dihydroxy-2-naphthoyl-CoA hydrolase
   1,4-Dihydroxy-2-naphthoyl-CoA + H2O => CoA + 1,4-Dihydroxy-2-naphthoate + H+  (cytosol)

7. 1,4-dihydroxy-2-naphthoate octaprenyltransferase
   1,4-Dihydroxy-2-naphthoate + all-trans-Octaprenyl diphosphate => 2-Demethylmenaquinone 8 + CO2 + H+ + Diphosphate  (cytosol)
   Genes: 1138931.3.2591.peg

8. S-adenosylmethione:2-demthylmenaquinone methyltransferase (menaquinone 8)
   2-Demethylmenaquinone 8 + S-Adenosyl-L-methionine <=> S-Adenosyl-L-homocysteine + H+ + Menaquinone 8  (cytosol)

9. S-adenosylmethione,2-demthylmenaquinone methyltransferase (menaquinone 7)
   S-Adenosyl-L-homocysteine + Menaquinol 7 + NADP+ => 2-Demethylmenaquinone 7 + S-Adenosyl-L-methionine + NADPH  (cytosol)

10. 1,4-dihydroxy-2-naphthoate polyprenyltransferase, EC 2.5.1.74
   2-Demethylmenaquinone 7 + CO2 + NADH + Diphosphate => 1,4-Dihydroxy-2-naphthoate + all-trans-Heptaprenyl diphosphate + NAD+  (cytosol)

11. 1,4-dihydroxy-2-naphthoate octaprenyltransferase, EC 2.5.1.74
   1,4-Dihydroxy-2-naphthoate + H+ + all-trans-Octaprenyl diphosphate => 2-Demethylmenaquinol 8 + CO2 + Diphosphate  (cytosol)

12. S-adenosylmethione:2-demthylmenaquinole methyltransferase (menaquinone 8), EC 2.1.1.163
   2-Demethylmenaquinol 8 + S-Adenosyl-L-methionine => S-Adenosyl-L-homocysteine + H+ + Menaquinol 8  (cytosol)

13. 3-Dimethylubiquinonol 3-methyltransferase, EC 2.1.1.64
   2-Octaprenyl-3-methyl-5-hydroxy-6-methoxy-1,4-benzoquinol + S-Adenosyl-L-methionine => S-Adenosyl-L-homocysteine + H+ + Ubiquinol-8  (cytosol)

14. 2-Octaprenyl-6-methoxy-benzoquinol methylase, EC 2.1.1.201
   2-Octaprenyl-6-methoxy-1,4-benzoquinol + S-Adenosyl-L-methionine => 2-Octaprenyl-3-methyl-6-methoxy- 1,4-benzoquinol + S-Adenosyl-L-homocysteine + H+  (cytosol)

15. 2-Octaprenyl-3-methyl-6-methoxy-1,4-benzoquinol hydroxylase (anaerobic), EC 1.14.13.-
   2-Octaprenyl-3-methyl-6-methoxy- 1,4-benzoquinol + 2 ATP + 3 H2O + NAD+ => 2-Octaprenyl-3-methyl-5-hydroxy-6-methoxy-1,4-benzoquinol + 2 ADP + 3 H+ + NADH + 2 phosphate  (cytosol)

16. naphthoate synthase, EC 4.1.3.36
   O-Succinylbenzoyl-CoA => CoA + 1,4-Dihydroxy-2-naphthoate  (cytosol)

17. 2-octaprenyl-6-methoxyphenol hydroxylase (anaerobic), EC 1.14.13.-
   2-Octaprenyl-6-methoxyphenol + 2 ATP + 3 H2O + NAD+ => 2-Octaprenyl-6-methoxy-1,4-benzoquinol + 2 ADP + 3 H+ + NADH + 2 phosphate  (cytosol)

18. Octaprenyl-hydroxybenzoate decarboxylase, EC 4.1.1.-
   3-Octaprenyl-4-hydroxybenzoate + H+ => 2-Octaprenylphenol + CO2  (cytosol)
   Genes: 1138931.3.368_6.peg

19. 2-Octaprenylphenol hydroxylase (anaerobic)
   2-Octaprenylphenol + 2 ATP + 3 H2O + NAD+ => 2-Octaprenyl-6-hydroxyphenol + 2 ADP + 3 H+ + NADH + 2 phosphate  (cytosol)